AGORA2 Helicobacter pylori HP250AFiii: Glutathione metabolism
Organism: Helicobacter pylori HP250AFiii
8 reactions and 6 genes.
Reactions are grouped by the subsystem they have in other AGORA2 strains.

- L-3-Cyanoalanine + L-glutamate + H+ <-> gamma-Glutamyl-beta-cyanoalanine + H2O in the cytoplasm. (5-Glutamyl)-peptide:amino-acid 5-glutamyltransferase (EC 2.3.2.2), encoded by HMPREF1439_RS06375.
- L-3-Cyanoalanine + L-glutamate + 2 H+ -> gamma-Glutamyl-3-aminopropiononitrile + CO2 + H2O in the cytoplasm. (5-Glutamyl)-peptide:amino-acid 5-glutamyltransferase (EC 2.3.2.2), encoded by HMPREF1439_RS06375.
- L-cysteinylglycine + H2O -> L-cysteine + Glycine in the cytoplasm. Alanyl Aminopeptidase (Cys-Gly) (EC 3.4.11.1, 3.4.11.2, 3.4.11.23, 3.4.13.-, 3.4.13.18), encoded by HMPREF1439_RS03895 or WP_001018132.1 or HMPREF1439_RS04965.
- ATP + L-cysteine + L-glutamate -> ADP + gamma-L-Glutamyl-L-cysteine + H+ + phosphate in the cytoplasm. Gamma-Glutamylcysteine Synthetase (EC 6.3.2.2), no gene assigned.
- ATP + gamma-L-Glutamyl-L-cysteine + Glycine -> ADP + Reduced glutathione + H+ + phosphate in the cytoplasm. Glutathione Synthetase (EC 6.3.2.3), no gene assigned.
- (gamma-Glutamylcysteine)n-glycine + Reduced glutathione <-> [Glu(-Cys)]n+1-Gly + Glycine in the cytoplasm. Glutathione:poly(4-glutamyl-cysteinyl)glycine 4-glutamylcysteinyltransferase, encoded by WP_001949478.1.
- L-cysteinylglycine + L-glutamate -> Reduced glutathione + H2O in the cytoplasm. Gamma-glutamyltransferase (EC 2.3.2.2), encoded by HMPREF1439_RS06375.
- N1,N8-Bis(glutathionyl)spermidine + Hydroperoxide <-> H2O + ROH + Trypanothione disulfide in the cytoplasm. trypanothione:hydroperoxide oxidoreductase, encoded by WP_000412964.1.

Genes: HMPREF1439_RS06375, HMPREF1439_RS03895, WP_001018132.1, HMPREF1439_RS04965, WP_001949478.1, WP_000412964.1